SRR9222396.asm1 (Gibbons-Lab/2021_microbiome_course_data): Folate Metabolism
Organism: an organism or community that the file does not name
11 reactions and 12 genes.
The model file names no subsystems; reactions are grouped by the subsystem or pathway that their identifiers have in BiGG, VMH, KEGG or MetaCyc, so a group may be only a fragment of its pathway.

1. Glycolaldehyde dehydrogenase (GCALDD), EC 1.2.1.21
   Glycolaldehyde + H2O + NAD+ => Glycolate + 2 H+ + NADH  (cytosol)
   Genes: k141_156_15 or k141_173_9
   Rhea 20001, 20002; KEGG R01333; MetaNetX MNXR100060

2. 5 formethyltetrahydrofolate cyclo ligase (FTHFCL), EC 6.3.3.2
   5-Formyltetrahydrofolate + ATP => ADP + 5,10-Methenyltetrahydrofolate + Phosphate  (cytosol)
   Genes: k141_99_15
   Rhea 10488, 10489; KEGG R02301; MetaNetX MNXR99668

3. Methenyltetrahydrofolate cyclohydrolase (MTHFC), EC 1.5.1.15, 3.5.4.9
   H2O + 5,10-Methenyltetrahydrofolate <=> 10-Formyltetrahydrofolate + H+  (cytosol)
   Genes: k141_231_5 or k141_79_7
   Rhea 23700, 23701; KEGG R01655; MetaNetX MNXR101748

4. Formyltetrahydrofolate deformylase (FTHFD), EC 3.5.1.10
   10-Formyltetrahydrofolate + H2O => Formate + H+ + 5,6,7,8-Tetrahydrofolate  (cytosol)
   Genes: k141_71_22
   Rhea 19833, 19834; KEGG R00944; MetaNetX MNXR99669

5. Formate-tetrahydrofolate ligase (FTHFLi), EC 6.3.4.3
   ATP + Formate + 5,6,7,8-Tetrahydrofolate => 10-Formyltetrahydrofolate + ADP + Phosphate  (cytosol)
   Genes: k141_231_5 or k141_79_7
   Rhea 20221, 20222; KEGG R00943; MetaNetX MNXR99672

6. Glycine Cleavage System (GLYCL), EC 1.4.4.2, 1.8.1.4, 2.1.2.10
   Glycine + NAD+ + 5,6,7,8-Tetrahydrofolate => CO2 + 5,10-Methylenetetrahydrofolate + NADH + Ammonium  (cytosol)
   Genes: k141_41_5 or k141_67_11
   Rhea 27758, 27759; KEGG R01221; MetaNetX MNXR100330

7. Methylenetetrahydrofolate dehydrogenase (NADP) (MTHFD), EC 1.5.1.5
   5,10-Methylenetetrahydrofolate + NADP+ <=> 5,10-Methenyltetrahydrofolate + NADPH  (cytosol)
   Genes: k141_231_5 or k141_79_7
   Rhea 22812, 22813; KEGG R01220; MetaNetX MNXR101749

8. Methenyltetrahydrofolate cyclohydrolase (MTHFC_1), EC 1.5.1.15, 3.5.4.9
   H2O + 5,10-Methenyltetrahydrofolate => 10-Formyltetrahydrofolate + H+  (cytosol)
   Genes: k141_79_7
   Rhea 23700, 23701; KEGG R01655; MetaNetX MNXR101748

9. Tetrahydrofolate aminomethyltransferase (THFAT), EC 2.1.2.10
   H2O + 5,10-Methenyltetrahydrofolate => 5-Formyltetrahydrofolate + H+  (cytosol)
   Genes: k141_240_8
   Rhea 34767, 34768; KEGG R02300; MetaNetX MNXR99614

10. Methylenetetrahydrofolate dehydrogenase  NAD (MTHFD2i), EC 1.5.1.15
   5,10-Methylenetetrahydrofolate + NAD+ => 5,10-Methenyltetrahydrofolate + NADH  (cytosol)
   Genes: k141_166_26 or k141_79_7
   Rhea 22892, 22893; KEGG R01218; MetaNetX MNXR101750

11. 5 10 methylenetetrahydrofolatereductase  NADPH (MTHFR3), EC 1.5.1.20
   2 H+ + 5,10-Methylenetetrahydrofolate + NADPH => 5-Methyltetrahydrofolate + NADP+  (cytosol)
   Genes: k141_176_19 or k141_176_21
   Rhea 19817, 19818; KEGG R01224; MetaNetX MNXR101752